# Cardiolipin Biosynthesis CL(16:0/18:1(9Z)/18:1(11Z)/18:0) (SMP0027221, PW028098)

Organism: Homo sapiens
Category: Metabolite Pathway / Metabolic

## Summary
Cardiolipin (CL) is an important component of the inner mitochondrial membrane where it constitutes about 20% of the total lipid composition. It is essential for the optimal function of numerous enzymes that are involved in mitochondrial energy metabolism. (Wikipedia) Cardiolipin biosynthesis occurs mainly in the mitochondria, but there also exists an alternative synthesis route for CDP-diacylglycerol that takes place in the endoplasmic reticulum. This second route may supplement this pathway. All membrane-localized enzymes are coloured dark green in the image. First, dihydroxyacetone phosphate (or glycerone phosphate) from glycolysis is used by the cytosolic enzyme glycerol-3-phosphate dehydrogenase [NAD(+)] to synthesize sn-glycerol 3-phosphate. Second, the mitochondrial outer membrane enzyme glycerol-3-phosphate acyltransferase esterifies an acyl-group to the sn-1 position of sn-glycerol 3-phosphate to form 1-acyl-sn-glycerol 3-phosphate (lysophosphatidic acid or LPA). Third, the enzyme 1-acyl-sn-glycerol-3-phosphate acyltransferase converts LPA into phosphatidic acid (PA or 1,2-diacyl-sn-glycerol 3-phosphate) by esterifying an acyl-group to the sn-2 position of the glycerol backbone. PA is then transferred to the inner mitochondrial membrane to continue cardiolipin synthesis. Fourth, magnesium-dependent phosphatidate cytidylyltransferase catalyzes the conversion of PA into CDP-diacylglycerol. Fifth, CDP-diacylglycerol--glycerol-3-phosphate 3-phosphatidyltransferase synthesizes phosphatidylglycerophosphate (PGP). Sixth, phosphatidylglycerophosphatase and protein-tyrosine phosphatase dephosphorylates PGP to form phosphatidylglycerol (PG). Last, cardiolipin synthase catalyzes the synthesis of cardiolipin by transferring a phosphatidyl group from a second CDP-diacylglycerol to PG. It requires a divalent metal cation cofactor.

## Proteins
Phosphatidate cytidylyltransferase 2 (CDS2, O95674); Cardiolipin synthase (CRLS1, Q9UJA2); CDP-diacylglycerol--glycerol-3-phosphate 3-phosphatidyltransferase, mitochondrial (PGS1, Q32NB8); Glycerol-3-phosphate acyltransferase 1, mitochondrial (GPAM, Q9HCL2); Glycerol-3-phosphate dehydrogenase [NAD(+)], cytoplasmic (GPD1, P21695); Phosphatidylglycerophosphatase and protein-tyrosine phosphatase 1 (PTPMT1, Q8WUK0); 1-acyl-sn-glycerol-3-phosphate acyltransferase epsilon (AGPAT5, Q9NUQ2)

## Metabolites
CDP-DG(16:0/18:1(9Z)); CDP-DG(18:1(11Z)/18:0); CL(16:0/18:1(9Z)/18:1(11Z)/18:0); Coenzyme A; Cytidine monophosphate; Cytidine triphosphate; Dihydroxyacetone phosphate; Glycerol 3-phosphate; Hydrogen Ion; LPA(16:0/0:0); NAD; NADH; Oleoyl-CoA; PA(16:0/18:1(9Z)); PG(16:0/18:1(9Z)); PGP(16:0/18:1(9Z)); Palmityl-CoA; Phosphate; Pyrophosphate; Water

## Reactions
1. NADH + Dihydroxyacetone phosphate + Hydrogen Ion => NAD + Glycerol 3-phosphate; catalysed by Glycerol-3-phosphate dehydrogenase [NAD(+)], cytoplasmic (GPD1)
2. Palmityl-CoA + Glycerol 3-phosphate => Coenzyme A + LPA(16:0/0:0); catalysed by Glycerol-3-phosphate acyltransferase 1, mitochondrial (GPAM)
3. Oleoyl-CoA + LPA(16:0/0:0) => Coenzyme A + PA(16:0/18:1(9Z)); catalysed by 1-acyl-sn-glycerol-3-phosphate acyltransferase epsilon (AGPAT5)
4. PA(16:0/18:1(9Z)) + Cytidine triphosphate => CDP-DG(16:0/18:1(9Z)) + Pyrophosphate; catalysed by Phosphatidate cytidylyltransferase 2 (CDS2); EC 2.7.7.41
5. CDP-DG(16:0/18:1(9Z)) + Glycerol 3-phosphate => Cytidine monophosphate + PGP(16:0/18:1(9Z)); catalysed by CDP-diacylglycerol--glycerol-3-phosphate 3-phosphatidyltransferase, mitochondrial (PGS1); EC 2.7.8.5
6. Water + PGP(16:0/18:1(9Z)) => PG(16:0/18:1(9Z)) + Phosphate; catalysed by Phosphatidylglycerophosphatase and protein-tyrosine phosphatase 1 (PTPMT1)
7. CDP-DG(18:1(11Z)/18:0) + PG(16:0/18:1(9Z)) => Cytidine monophosphate + CL(16:0/18:1(9Z)/18:1(11Z)/18:0); catalysed by Cardiolipin synthase (CRLS1)

## Linked pathways
Glycolysis via Dihydroxyacetone phosphate

## References
PMID 16678169, PMID 21173190, PMID 22409430, PMID 18238778, PMID 16460752, PMID 24549054, PMID 7772607, PMID 14702039, PMID 17974005